One subsystem of Results_151012_ethanol_0.25_iMM904_NADcorrected_1127_FTHFLm (tlawrence3/Tasmanian-Devil), a genome-scale metabolic model of Saccharomyces cerevisiae S288C: 8 reactions and 10 genes.
The model file names no subsystems; reactions are grouped by the subsystem or pathway that their identifiers have in BiGG, VMH, KEGG or MetaCyc, so a group may be only a fragment of its pathway.

- 5 O 1 Carboxyvinyl 3 phosphoshikimate → chorismate + Phosphate in the cytosol. Chorismate synthase (EC 4.2.3.5), encoded by ARO2 [YGL148W].
- D Erythrose 4 phosphate + H2O + Phosphoenolpyruvate → 2 Dehydro 3 deoxy D arabino heptonate 7 phosphate + Phosphate in the cytosol. 3-deoxy-D-arabino-heptulosonate 7-phosphate synthetase (EC 2.5.1.54), encoded by ARO4 [YBR249C] or ARO3 [YDR035W].
- 2 Dehydro 3 deoxy D arabino heptonate 7 phosphate → 3_Dehydroquinate + Phosphate in the cytosol. 3-dehydroquinate synthase (EC 4.2.3.4), encoded by ARO1 [YDR127W].
- 3_Dehydroquinate → 3_Dehydroshikimate + H2O in the cytosol. 3-dehydroquinate dehydratase, irreversible (EC 4.2.1.10), encoded by ARO1 [YDR127W].
- D Erythrose 4 phosphate + H2O + Phosphoenolpyruvate → 2 Dehydro 3 deoxy D arabino heptonate 7 phosphate + Phosphate in the mitochondrion. 2 deoxy D arabino heptulosonate 7 phosphate synthetase  mitochondrial (EC 2.5.1.54), encoded by ARO3 [YDR035W].
- H + Indolepyruvate ⇌ CO2 + Indole 3 acetaldehyde in the cytosol. Indole 3 pyruvate decarboxylase (EC 4.1.1.43, 4.1.1.74), encoded by PDC5 [YLR134W] or PDC1 [YLR044C] or PDC6 [YGR087C] or ARO10 [YDR380W].
- 2_Oxoglutarate + L_Phenylalanine ⇌ L_Glutamate + Phenylpyruvate in the cytosol. Phenylalanine transaminase (EC 2.6.1.1, 2.6.1.5, 2.6.1.57), encoded by ARO9 [YHR137W] or ARO8 [YGL202W].
- ATP + Shikimate → ADP + H + Shikimate 5 phosphate in the cytosol. Shikimate kinase (EC 2.7.1.71), encoded by ARO1 [YDR127W].

Genes: ARO2, ARO4, ARO3, ARO1, PDC5, PDC1, PDC6, ARO10, ARO9, ARO8

Subsystem: Tyrosine, Tryptophan, and Phenylalanine Metabolism